Tryptophan metabolism in Providencia rettgeri DSM 1131
Subsystem of AGORA2 Providencia rettgeri DSM 1131, a genome-scale metabolic model of Providencia rettgeri DSM 1131, version 2.01. It holds 11 reactions and 15 genes.
Reactions are grouped by the subsystem they have in other AGORA2 strains.

reaction | equation | compartment | EC | gene rule | PMID
Acetyl Coenzyme A C-Acetyltransferase | 2 Acetyl-CoA <-> Acetoacetyl-CoA + CoA | cytoplasm | 2.3.1.9 | 521000.6.peg.1377 or 521000.6.peg.1377 or 521000.6.peg.2384 or 521000.6.peg.2384 or 521000.6.peg.2696 or 521000.6.peg.2696 or 521000.6.peg.3870 or 521000.6.peg.3870 | -
anthranilate synthase | chorismate + L-glutamine -> anthranilate + L-glutamate + H+ + Pyruvate | cytoplasm | 4.1.3.27 | 521000.6.1838_1.peg or 521000.6.1839_2.peg | -
anthranilate phosphoribosyltransferase | anthranilate + 5-Phospho-alpha-D-ribose 1-diphosphate -> Diphosphate + N-(5-Phospho-D-ribosyl)anthranilate | cytoplasm | 2.4.2.18 | 521000.6.1840_5.peg | -
phosphoribosylanthranilate isomerase | N-(5-Phospho-D-ribosyl)anthranilate <-> 1-(2-Carboxyphenylamino)-1-deoxy-D-ribulose 5-phosphate | cytoplasm | 5.3.1.24 | 521000.6.1841_9_6.peg | -
indole-3-glycerol-phosphate synthase | 1-(2-Carboxyphenylamino)-1-deoxy-D-ribulose 5-phosphate + H+ -> C-(3-Indolyl)-glycerol 3-phosphate + CO2 + H2O | cytoplasm | 4.1.1.48 | 521000.6.1841_9_6.peg | -
tryptophan synthase (indoleglycerol phosphate) | C-(3-Indolyl)-glycerol 3-phosphate + L-serine -> Glyceraldehyde 3-phosphate + H2O + L-tryptophan | cytoplasm | 4.2.1.20 | 521000.6.1842_11.peg or 521000.6.1843_10.peg | -
Tryptophanase (L-tryptophan) | H2O + L-tryptophan <-> Indole + Ammonium + Pyruvate | cytoplasm | 4.1.99.1 | - | -
tryptophan synthase (indole) | Indole + L-serine -> H2O + L-tryptophan | cytoplasm | 4.2.1.122, 4.2.1.20 | 521000.6.peg.1842 and 521000.6.peg.1843 | -
tryptophan transaminase | 2-Oxoglutarate + L-tryptophan <-> L-glutamate + Indolepyruvate | cytoplasm | 2.6.1.27 | 521000.6.peg.3234 | -
tryptophan synthase (indoleglycerol phosphate) | C-(3-Indolyl)-glycerol 3-phosphate -> Glyceraldehyde 3-phosphate + Indole | cytoplasm | 4.1.2.8, 4.2.1.20 | 521000.6.peg.1842 and 521000.6.peg.1843 | -
anthranilate synthase 2 | chorismate + Ammonium -> anthranilate + H2O + H+ + Pyruvate | cytoplasm | 4.1.3.27 | 521000.6.peg.1838 and 521000.6.peg.1839 | -